AGORA2 Bifidobacterium adolescentis ATCC 15703: Tyrosine metabolism
Organism: Bifidobacterium adolescentis ATCC 15703
3 reactions and 7 genes.

1. Arogenate dehydrogenase (NAD+), EC 1.3.1.43
   L-Arogenate + NAD+ <=> CO2 + NADH + L-tyrosine  (cytosol)
   Genes: 367928.6.1145_22.peg

2. Arogenate dehydrogenase (NADP+), EC 1.3.1.78
   L-Arogenate + NADP+ <=> CO2 + NADPH + L-tyrosine  (cytosol)
   Genes: 367928.17.peg.1152

3. Tyrosine Transaminase, EC 2.6.1.1, 2.6.1.5, 2.6.1.57, 2.6.1.9
   2-Oxoglutarate + L-tyrosine <=> 3-(4-hydroxyphenyl)pyruvate + L-glutamate  (cytosol)
   Genes: 367928.6.1208_20.peg or 367928.6.212_21_16.peg or 367928.6.212_21_16.peg or 367928.6.263_21.peg or 367928.6.287_21.peg or 367928.6.689_21.peg

Genes: 367928.6.1145_22.peg, 367928.17.peg.1152, 367928.6.1208_20.peg, 367928.6.212_21_16.peg, 367928.6.263_21.peg, 367928.6.287_21.peg, 367928.6.689_21.peg